Biosynthesis of ansamycins in Mycobacterium tuberculosis (strain ATCC 25177 / H37Ra)
Subsystem of Path2Models BMID000000140923, a genome-scale metabolic model of Mycobacterium tuberculosis (strain ATCC 25177 / H37Ra). It holds 1 reaction and 1 gene.
The model assigns no subsystems; reactions are grouped by the KEGG pathway of their KEGG reaction, so a group may be only a fragment of its pathway. Arrows are two-way because the pipeline did not curate directions.

1. sedoheptulose-7-phosphate:D-glyceraldehyde-3-phosphate glycolaldehydetransferase (MNXR60191_i), EC 2.2.1.-, 2.2.1.1
   sedoheptulose 7-phosphate(2-) + 1-deoxy-1-imino-D-erythrose 4-phosphate <-> 3-amino-3-deoxy-D-fructose 6-phosphate + D-ribose 5-phosphate  (intracellular)
   Genes: MRA_1458